Phenylalanine, tyrosine and tryptophan biosynthesis in an organism or community that the file does not name
Subsystem of 1496.5989.PATRIC.KEGGprot.bhi (csbl/cdifficile_diet_interactions), a genome-scale metabolic model of an organism or community that the file does not name. It holds 15 reactions and 23 genes.
The model file names no subsystems; reactions are grouped by the subsystem or pathway that their identifiers have in BiGG, VMH, KEGG or MetaCyc, so a group may be only a fragment of its pathway.
The model names genes by KEGG entries, such as bbay:A4V04_08065. These are probably homologs, not this organism's own genes.

1. L-Arogenate hydro-lyase (decarboxylating), EC 4.2.1.51, 4.2.1.91
   Pretyrosine + H+ -> L-Phenylalanine + H2O + CO2  (cytosol)
   Genes: bbay:A4V04_08065 or alq:C7Y71_000395 or fva:FV113G1_16900 or ful:C4N20_13790 or lne:FZC33_18180 or cdf:CD630_18360

2. Dahpsyn-Rxn.N, EC 2.5.1.54, 4.1.2.15
   H2O + Phosphoenolpyruvate + D-Erythrose4-phosphate -> DAHP + Phosphate  (cytosol)
   Genes: cdf:CD630_18320 or cdf:CD630_14530

3. 3-Dehydroquinate-Synthase-Rxn.D, EC 4.2.3.4
   DAHP -> Phosphate + 5-Dehydroquinate  (cytosol)
   Genes: cdf:CD630_18330

4. 3-DEHYDROQUINATE-DEHYDRATASE-RXN, EC 4.2.1.10
   5-Dehydroquinate <-> H2O + 3-Dehydroshikimate  (cytosol)
   Genes: cdf:CD630_22170

5. Shikimate 5-Dehydrogenase, EC 1.1.1.25, 1.1.1.282
   Shikimate + NADP <-> 3-Dehydroshikimate + NADPH + H+  (cytosol)
   Genes: ptp:RCA23_c30470 or cdf:CD630_27080 or fpla:A4U99_01790 or cdf:CD630_18370

6. L-arogenate:2-oxoglutarate aminotransferase, EC 2.6.1.57, 2.6.1.78
   Oxaloacetate + Pretyrosine <-> L-Aspartate + Prephenate  (cytosol)
   Genes: cdf:CD630_23820 or mdv:C5Q96_00430

7. Prephenate Dehydratase, EC 4.2.1.51, 4.2.1.91
   Prephenate + H+ -> Phenylpyruvate + H2O + CO2  (cytosol)
   Genes: bbay:A4V04_08065 or alq:C7Y71_000395 or fva:FV113G1_16900 or ful:C4N20_13790 or lne:FZC33_18180 or cdf:CD630_18360

8. Prephenate Dehydrogenase, EC 1.3.1.12
   NAD + Prephenate -> NADH + CO2 + p-hydroxyphenylpyruvate  (cytosol)
   Genes: cdf:CD630_18390

9. ATP:shikimate 3-phosphotransferase, EC 2.7.1.71
   ATP + Shikimate <-> ADP + H+ + 3-phosphoshikimate  (cytosol)
   Genes: cdf:CD630_18380

10. 3-Phosphoshikimate 1-Carboxyvinyltransferase, EC 2.5.1.19
   3-phosphoshikimate + Phosphoenolpyruvate -> Phosphate + 5-O--1-Carboxyvinyl-3-phosphoshikimate  (cytosol)
   Genes: cdf:CD630_18340

11. Chorismate Synthase, EC 4.2.3.5
   5-O--1-Carboxyvinyl-3-phosphoshikimate -> Phosphate + Chorismate  (cytosol)
   Genes: cdf:CD630_18350

12. ANS, EC 4.1.3.27
   Chorismate + L-Glutamine -> Anthranilate + Pyruvate + L-Glutamate + H+  (cytosol)
   Genes: sen:SACE_5354 or bba:Bd0234

13. ANPRT, EC 2.4.2.18
   Anthranilate + PRPP -> N-5-phosphoribosyl-anthranilate + PPi + H+  (cytosol)
   Genes: daa:AKL17_1428

14. Chorismate Pyruvate-Lyase (Amino-Accepting; Anthranilate-Forming), EC 4.1.3.27
   NH3 + Chorismate -> H2O + Pyruvate + H+ + Anthranilate  (cytosol)
   Genes: sen:SACE_5354 or bba:Bd0234

15. Chorismate Mutase, EC 5.4.99.5
   Chorismate -> Prephenate  (cytosol)
   Genes: cdf:CD630_18360

Genes: sen:SACE_5354, bba:Bd0234, bbay:A4V04_08065, alq:C7Y71_000395, fva:FV113G1_16900, ful:C4N20_13790, lne:FZC33_18180, cdf:CD630_18360, cdf:CD630_18320, cdf:CD630_14530, ptp:RCA23_c30470, cdf:CD630_27080, fpla:A4U99_01790, cdf:CD630_18370, daa:AKL17_1428, cdf:CD630_18390, cdf:CD630_18350, cdf:CD630_23820, mdv:C5Q96_00430, cdf:CD630_22170, cdf:CD630_18330, cdf:CD630_18340, cdf:CD630_18380